De Novo Triacylglycerol Biosynthesis TG(18:1(11Z)/18:1(11Z)/18:4(6Z,9Z,12Z,15Z)) (SMP0096108, PW097131)

Organism: Drosophila melanogaster
Category: Metabolic

Summary
A triglyceride (TG, triacylglycerol, TAG, or triacylglyceride) is an ester derived from glycerol and three fatty acids. Triglycerides are the main constituents of body fat in humans and other animals, as well as vegetable fat (Wikipedia). De novo biosynthesis of triglycerides is also known as the phosphatidic acid pathway. All membrane-localized enzymes are coloured dark green in the image. First, dihydroxyacetone phosphate (or glycerone phosphate) from glycolysis is used by the cytoplasmic enzyme glycerol-3-phosphate dehydrogenase [NAD(+)] to synthesize sn-glycerol 3-phosphate. Second, the mitochondrial outer membrane enzyme glycerol-3-phosphate acyltransferase esterifies an acyl-group to the sn-1 position of sn-glycerol 3-phosphate to form 1-acyl-sn-glycerol 3-phosphate (lysophosphatidic acid or LPA). The next three steps are localized to the endoplasmic reticulum membrane. The enzyme 1-acyl-sn-glycerol-3-phosphate acyltransferase converts LPA into phosphatidic acid (1,2-diacyl-sn-glycerol 3-phosphate) by esterifying an acyl-group to the sn-2 position of the glycerol backbone. Next, phosphatidate phosphatase catalyzes the conversion of phosphatidic acid into diacylglycerol. Last, the enzyme diacylglycerol O-acyltransferase synthesizes triacylglycerol from diacylglycerol and a fatty acyl-CoA.

Reactions
1. NADH + Dihydroxyacetone phosphate + Hydrogen Ion => NAD + Glycerol 3-phosphate; enzyme: Glycerol-3-phosphate dehydrogenase [NAD(+)], cytoplasmic (Gpdh)
2. Glycerol 3-phosphate + cis-Vaccenoyl-CoA => Coenzyme A + LPA(18:1(11Z)/0:0); enzyme: BcDNA.GH07066 (mino)
3. Transport: LPA(18:1(11Z)/0:0) [Mitochondrial Outer Membrane] => LPA(18:1(11Z)/0:0) [Endoplasmic Reticulum Membrane]
4. LPA(18:1(11Z)/0:0) + cis-Vaccenoyl-CoA => Coenzyme A + PA(18:1(11Z)/18:1(11Z)); enzyme: 1-acyl-sn-glycerol-3-phosphate acyltransferase (Agpat1)
5. Water + PA(18:1(11Z)/18:1(11Z)) => Phosphate + DG(18:1(11Z)/18:1(11Z)/0:0); enzyme: Phosphatidate phosphatase (wun)
6. Stearidonoyl-CoA + DG(18:1(11Z)/18:1(11Z)/0:0) => Coenzyme A + TG(18:1(11Z)/18:1(11Z)/18:4(6Z,9Z,12Z,15Z)); enzyme: O-acyltransferase (CG8112)

Linked pathways
Glycolysis via Dihydroxyacetone phosphate

Proteins
Putative phosphatidate phosphatase (wun, Q9V576); BcDNA.GH07066 (mino, Q9Y137); O-acyltransferase (CG8112, Q8MYW9); 1-acyl-sn-glycerol-3-phosphate acyltransferase (Agpat1, Q9VYJ4); Glycerol-3-phosphate dehydrogenase [NAD(+)], cytoplasmic (Gpdh, Q9VML0)

Metabolites
Coenzyme A; DG(18:1(11Z)/18:1(11Z)/0:0); Dihydroxyacetone phosphate; Glycerol 3-phosphate; Hydrogen Ion; LPA(18:1(11Z)/0:0); NAD; NADH; PA(18:1(11Z)/18:1(11Z)); Phosphate; Stearidonoyl-CoA; TG(18:1(11Z)/18:1(11Z)/18:4(6Z,9Z,12Z,15Z)); Water; cis-Vaccenoyl-CoA